One subsystem of SRR22360833_bin.13 (ParkinsonLab/Chicken_microbiome), a genome-scale metabolic model of an organism or community that the file does not name: 3 reactions.

reaction | equation | compartment | EC | gene rule | PMID
Acetate:CoA ligase (AMP-forming) | ATP + CoA + Acetate -> H+ + AMP + PPi + Acetyl-CoA | cytosol | 6.2.1.1 | - | -
ATP:acetate adenylyltransferase | ATP + Acetate -> PPi + Acetyl adenylate | cytosol | 6.2.1.1 | - | -
acetyl adenylate:CoA acetyltransferase | CoA + Acetyl adenylate -> H+ + AMP + Acetyl-CoA | cytosol | 6.2.1.1 | - | -

Subsystem: acetate conversion to acetyl-CoA